1235829.3 (emmamglass/PATHGENN): Folate biosynthesis
Organism: Streptococcus pyogenes A20
12 reactions and 9 genes.
The model file names no subsystems; reactions are grouped by the subsystem or pathway that their identifiers have in BiGG, VMH, KEGG or MetaCyc, so a group may be only a fragment of its pathway.
The model names genes by KEGG entries, such as fva:FV113G1_34140. These are probably homologs, not this organism's own genes.

- H2O + GTP => Formamidopyrimidine nucleoside triphosphate + H+ in the cytosol. Gtp 8,9-Hydrolase (EC 3.5.4.16), encoded by fva:FV113G1_34140 or spya:A20_0860.
- H2O + Formamidopyrimidine nucleoside triphosphate <=> 2,5-Diaminopyrimidine nucleoside triphosphate + Formate + H+ in the cytosol. Formamidopyrimidine Nucleoside Triphosphate Amidohydrolase (EC 3.5.4.16), encoded by fva:FV113G1_34140 or spya:A20_0860.
- 2,5-Diaminopyrimidine nucleoside triphosphate <=> 2,5-Diamino-6-(5'-triphosphoryl-3',4'-trihydroxy-2'-oxopentyl)- amino-4-oxopyrimidine in the cytosol. 2,5-Diaminopyrimidine Nucleoside Triphosphate Mutase (EC 3.5.4.16), encoded by fva:FV113G1_34140 or spya:A20_0860.
- 2,5-Diamino-6-(5'-triphosphoryl-3',4'-trihydroxy-2'-oxopentyl)- amino-4-oxopyrimidine => 7,8-Dihydroneopterin 3'-triphosphate + H2O in the cytosol. 2-Amino-4-Hydroxy-6-(Erythro-1,2,3-Trihydroxypropyl) Dihydropteridine Triphosphate Hydrolase (EC 3.5.4.16), encoded by fva:FV113G1_34140 or spya:A20_0860.
- H2O + 7,8-Dihydroneopterin 3'-triphosphate => Dihydroneopterin phosphate + PPi + H+ in the cytosol. Dihydroneopterin triphosphate pyrophosphatase (EC 3.6.1.-, 3.6.1.67), encoded by fre:Franean1_4065.
- L-Glutamine + Chorismate <=> ADC + L-Glutamate in the cytosol. Aminodeoxychorismate Synthase (EC 2.6.1.85), encoded by spy:SPy_1990.
- ATP + L-Glutamate + Dihydropteroate => ADP + Phosphate + H+ + Dihydrofolate in the cytosol. 7,8-dihydrofolate synthetase (EC 6.3.2.12, 6.3.2.17), encoded by spy:SPy_0814 or spy:SPy_1096.
- ADC => Pyruvate + H+ + ABEE in the cytosol. Aminodeoxychorismate Lyase (EC 4.1.3.38), encoded by spy:SPy_1990.
- ABEE + 2-Amino-4-hydroxy-6-hydroxymethyl-7-8-dihydropteridinediphosphate => PPi + Dihydropteroate in the cytosol. (2-amino-4-hydroxy-7,8-dihydropteridin-6-yl)methyl-diphosphate:4-aminobenzoate 2-amino-4-hydroxydihydropteridine-6-methenyltransferase (EC 2.5.1.15), encoded by spy:SPy_1098.
- 6-hydroxymethyl dihydropterin + ABEE <=> H2O + Dihydropteroate in the cytosol. 2-Amino-4-hydroxy-6-hydroxymethyl-7,8-dihydropteridine:4- (EC 2.5.1.15), encoded by spy:SPy_1098.
- Dihydroneopterin <=> Glycolaldehyde + 6-hydroxymethyl dihydropterin in the cytosol. Dihydroneopterin Aldolase (EC 4.1.2.25), encoded by spy:SPy_1099.
- ATP + 6-hydroxymethyl dihydropterin <=> AMP + 2 H+ + 2-Amino-4-hydroxy-6-hydroxymethyl-7-8-dihydropteridinediphosphate in the cytosol. 2-amino-4-hydroxy-6-hydroxymethyldihydropteridine diphosphokinase (EC 2.7.6.3), encoded by spy:SPy_1100.